One subsystem of Path2Models BMID000000140668, a genome-scale metabolic model of Arthrobacter aurescens (strain TC1): 34 reactions and 66 genes.
The model assigns no subsystems; reactions are grouped by the KEGG pathway of their KEGG reaction, so a group may be only a fragment of its pathway. Arrows are two-way because the pipeline did not curate directions.

1. D-fructose-1,6-bisphosphate D-glyceraldehyde-3-phosphate-lyase (glycerone-phosphate-forming), EC 4.1.2.13
   D-fructofuranose 1,6-bisphosphate(4-) ⇌ D-glyceraldehyde 3-phosphate + glycerone phosphate  (intracellular)
   Genes: AAur_0555 or AAur_1469 or MetaCyc_GI59_555_MONOMER
   KEGG R01068, R01070

2. 2-dehydro-3-deoxy-D-gluconate-6-phosphate D-glyceraldehyde-3-phosphate-lyase, EC 4.1.2.-, 4.1.2.14
   pyruvate + D-glyceraldehyde 3-phosphate ⇌ 2-dehydro-3-deoxy-6-phosphonato-D-gluconate(3-)  (intracellular)
   Genes: AAur_4060 or MetaCyc_GI59_4059_MONOMER
   KEGG R05605

3. ATP:2-dehydro-3-deoxy-D-gluconate 6-phosphotransferase, EC 2.7.1.45
   H(+) + 2-dehydro-3-deoxy-6-phosphonato-D-gluconate(3-) + ADP ⇌ ATP + 2-dehydro-3-deoxy-D-gluconate  (intracellular)
   Genes: AAur_4063 or MetaCyc_GI59_4062_MONOMER
   KEGG R01541

4. 6-Phospho-D-gluconate hydro-lyase(2-dehydro-3-deoxy-6-phospho-D-gluconate-forming), EC 4.2.1.12
   H2O + 2-dehydro-3-deoxy-6-phosphonato-D-gluconate(3-) ⇌ 6-phosphonatooxy-D-gluconate  (intracellular)
   KEGG R02036

5. 6-phospho-D-gluconate:NADP+ 2-oxidoreductase (decarboxylating), EC 1.1.1.-, 1.1.1.44
   CO(2) + D-ribulose 5-phosphate(2-) + NADPH ⇌ 6-phosphonatooxy-D-gluconate + NADP(+)  (intracellular)
   Genes: AAur_0003 or AAur_2419 or MetaCyc_GI59_3_MONOMER or MetaCyc_GI59_2418_MONOMER
   KEGG R01528

6. 6-Phospho-D-glucono-1,5-lactone lactonohydrolase, EC 3.1.1.31
   H2O + 6-O-phosphono-D-glucono-1,5-lactone ⇌ H(+) + 6-phosphonatooxy-D-gluconate  (intracellular)
   Genes: AAur_2092 or MetaCyc_GI59_2092_MONOMER
   KEGG R02035

7. ATP:D-Gluconate 6-phosphotransferase, EC 2.7.1.12
   H(+) + 6-phosphonatooxy-D-gluconate + ADP ⇌ ATP + D-gluconate  (intracellular)
   KEGG R01737

8. D-Glucono-1,5-lactone lactonohydrolase, EC 3.1.1.17
   H2O + D-glucono-1,5-lactone ⇌ H(+) + D-gluconate  (intracellular)
   Genes: AAur_0566 or MetaCyc_GI59_566_MONOMER
   KEGG R01519

9. D-gluconate:NADP+ 2-oxidoreductase, EC 1.1.1.215
   H(+) + 2-dehydro-D-gluconate + NADPH ⇌ D-gluconate + NADP(+)  (intracellular)
   Genes: MetaCyc_GI59_1948_MONOMER
   KEGG R01739

10. D-glucose-6-phosphate:NADP+ 1-oxidoreductase, EC 1.1.1.49
   H(+) + 6-O-phosphono-D-glucono-1,5-lactone + NADPH ⇌ NADP(+) + beta-D-glucose 6-phosphate(2-)  (intracellular)
   Genes: AAur_2094 or AAur_2459 or MetaCyc_GI59_2094_MONOMER or MetaCyc_GI59_2458_MONOMER
   KEGG R00835, R02736

11. alpha-D-Glucose 6-phosphate ketol-isomerase, EC 5.1.3.15, 5.3.1.9
   alpha-D-glucose 6-phosphate(2-) ⇌ beta-D-glucose 6-phosphate(2-)  (intracellular)
   Genes: AAur_2095
   KEGG R02739

12. beta-D-Glucose:NADP+ 1-oxoreductase, EC 1.1.1.119, 1.1.1.47
   H(+) + D-glucono-1,5-lactone + NADPH ⇌ beta-D-glucose + NADP(+)  (intracellular)
   Genes: MetaCyc_GI59_2512_MONOMER
   KEGG R01521

13. 6-phospho-D-gluconate:NADP+ 2-oxidoreductase, EC 1.1.1.43
   H(+) + 6-phospho-2-dehydro-D-gluconate(3-) + NADPH ⇌ 6-phosphonatooxy-D-gluconate + NADP(+)  (intracellular)
   Genes: MetaCyc_GI59_1948_MONOMER
   KEGG R02034

14. 2-deoxy-D-ribose-5-phosphate acetaldehyde-lyase (D-glyceraldehyde-3-phosphate-forming), EC 4.1.2.4
   D-glyceraldehyde 3-phosphate + acetaldehyde ⇌ 2-deoxy-D-ribofuranose 5-phosphate(2-)  (intracellular)
   Genes: AAur_1359 or MetaCyc_GI59_1359_MONOMER
   KEGG R01066

15. R02750, EC 2.7.1.15
   H(+) + 2-deoxy-D-ribofuranose 5-phosphate(2-) + ADP ⇌ ATP + Deoxyribose  (intracellular)
   Genes: AAur_1121 or AAur_3648
   KEGG R02750

16. 2-deoxy-D-ribose 1-phosphate 1,5-phosphomutase, EC 5.4.2.7
   2-deoxy-alpha-D-ribose 1-phosphate(2-) ⇌ 2-deoxy-D-ribofuranose 5-phosphate(2-)  (intracellular)
   Genes: MetaCyc_GI59_1400_MONOMER
   KEGG R02749

17. Sedoheptulose-7-phosphate:D-glyceraldehyde-3-phosphate glycolaldehyde transferase, EC 2.2.1.1
   sedoheptulose 7-phosphate(2-) + D-glyceraldehyde 3-phosphate ⇌ D-xylulose 5-phosphate(2-) + D-ribose 5-phosphate  (intracellular)
   Genes: AAur_0860 or AAur_0861 or AAur_2097 or AAur_3583 or AAur_3584 or AAur_4130 or AAur_4131 or MetaCyc_GI59_860_MONOMER or MetaCyc_GI59_861_MONOMER or MetaCyc_GI59_3582_MONOMER or MetaCyc_GI59_3583_MONOMER or MetaCyc_GI59_4129_MONOMER or MetaCyc_GI59_4130_MONOMER or MetaCyc_GI59_2097_MONOMER
   KEGG R01641

18. ATP:D-ribose-5-phosphate diphosphotransferase, EC 2.7.6.1
   H(+) + AMP + 5-phosphoribosyl diphosphate ⇌ ATP + D-ribose 5-phosphate  (intracellular)
   Genes: AAur_1344 or MetaCyc_GI59_1344_MONOMER
   KEGG R01049

19. ATP:D-ribose 5-phosphotransferase, EC 2.7.1.15
   H(+) + ADP + D-ribose 5-phosphate ⇌ ATP + beta-D-ribose  (intracellular)
   Genes: AAur_1121 or AAur_3648
   KEGG R01051

20. D-ribose-5-phosphate aldose-ketose-isomerase, EC 5.3.1.20, 5.3.1.6
   D-ribulose 5-phosphate(2-) ⇌ D-ribose 5-phosphate  (intracellular)
   Genes: AAur_1103 or AAur_2387 or AAur_4136 or MetaCyc_GI59_1103_MONOMER or MetaCyc_GI59_2387_MONOMER or MetaCyc_GI59_4135_MONOMER
   KEGG R01056

21. D-Ribose 1,5-phosphomutase, EC 5.4.2.2, 5.4.2.7
   alpha-D-ribose 1-phosphate(2-) ⇌ D-ribose 5-phosphate  (intracellular)
   Genes: AAur_0094
   KEGG R01057

22. D-Ribulose-5-phosphate 3-epimerase, EC 5.1.3.1
   D-xylulose 5-phosphate(2-) ⇌ D-ribulose 5-phosphate(2-)  (intracellular)
   Genes: AAur_1824 or MetaCyc_GI59_1824_MONOMER
   KEGG R01529

23. D-arabino-hex-3-ulose-6-phosphate formaldehyde-lyase (D-ribulose-5-phosphate-forming), EC 4.1.2.-, 4.1.2.43
   D-ribulose 5-phosphate(2-) + formaldehyde ⇌ D-arabino-hex-3-ulose 6-phosphate(2-)  (intracellular)
   Genes: AAur_0494 or MetaCyc_GI59_494_MONOMER
   KEGG R05338

24. D-arabino-hex-3-ulose-6-phosphate isomerase, EC 5.3.1.27
   beta-D-fructofuranose 6-phosphate(2-) ⇌ D-arabino-hex-3-ulose 6-phosphate(2-)  (intracellular)
   Genes: AAur_0493 or MetaCyc_GI59_493_MONOMER
   KEGG R05339, R09780

25. D-Fructose 6-phosphate:D-glyceraldehyde-3-phosphate glycolaldehyde transferase, EC 2.2.1.1
   D-xylulose 5-phosphate(2-) + D-erythrose 4-phosphate(2-) ⇌ D-glyceraldehyde 3-phosphate + beta-D-fructofuranose 6-phosphate(2-)  (intracellular)
   Genes: AAur_0860 or AAur_0861 or AAur_2097 or AAur_3583 or AAur_3584 or AAur_4130 or AAur_4131 or MetaCyc_GI59_860_MONOMER or MetaCyc_GI59_861_MONOMER or MetaCyc_GI59_3582_MONOMER or MetaCyc_GI59_3583_MONOMER or MetaCyc_GI59_4129_MONOMER or MetaCyc_GI59_4130_MONOMER or MetaCyc_GI59_2097_MONOMER
   KEGG R01067, R01830

26. sedoheptulose-7-phosphate:D-glyceraldehyde-3-phosphate glyceronetransferase, EC 2.2.1.2
   D-erythrose 4-phosphate(2-) + beta-D-fructofuranose 6-phosphate(2-) ⇌ sedoheptulose 7-phosphate(2-) + D-glyceraldehyde 3-phosphate  (intracellular)
   Genes: AAur_2096 or MetaCyc_GI59_2096_MONOMER
   KEGG R01827, R08575

27. D-Xylulose 5-phosphate D-glyceraldehyde-3-phosphate-lyase (adding phosphate; acetyl-phosphate-forming), EC 4.1.2.22, 4.1.2.9
   H2O + acetyl phosphate(2-) + D-glyceraldehyde 3-phosphate ⇌ D-xylulose 5-phosphate(2-) + phosphate  (intracellular)
   Genes: AAur_1848 or MetaCyc_GI59_1848_MONOMER
   KEGG R01621

28. ATP:D-fructose-6-phosphate 1-phosphotransferase, EC 2.7.1.11
   H(+) + D-fructofuranose 1,6-bisphosphate(4-) + ADP ⇌ ATP + beta-D-fructofuranose 6-phosphate(2-)  (intracellular)
   Genes: AAur_2976 or AAur_1302 or MetaCyc_GI59_2975_MONOMER
   KEGG R00756, R04779

29. D-Fructose-1,6-bisphosphate 1-phosphohydrolase, EC 3.1.3.11
   H2O + D-fructofuranose 1,6-bisphosphate(4-) ⇌ beta-D-fructofuranose 6-phosphate(2-) + phosphate  (intracellular)
   Genes: AAur_1302 or AAur_2976 or MetaCyc_GI59_1302_MONOMER
   KEGG R00762, R04780

30. alpha-D-Glucose 6-phosphate ketol-isomerase, EC 5.3.1.9
   beta-D-fructofuranose 6-phosphate(2-) ⇌ alpha-D-glucose 6-phosphate(2-)  (intracellular)
   Genes: AAur_2095 or MetaCyc_GI59_2095_MONOMER
   KEGG R02740

31. ADP:D-fructose-6-phosphate 1-phosphotransferase, EC 2.7.1.146
   H(+) + AMP + D-fructofuranose 1,6-bisphosphate(4-) ⇌ ADP + beta-D-fructofuranose 6-phosphate(2-)  (intracellular)
   Genes: AAur_1302 or AAur_2976
   KEGG R05805, R09084

32. ATP:(R)-glycerate 2-phosphotransferase, EC 2.7.1.165, 2.7.1.31
   H(+) + 2-phospho-D-glycerate + ADP ⇌ D-glycerate + ATP  (intracellular)
   Genes: MetaCyc_GI59_4149_MONOMER
   KEGG R08572

33. D-glucose:acceptor 1-oxidoreductase, EC 1.1.99.10, 1.1.99.35
   AH2 + D-glucono-1,5-lactone ⇌ D-glucopyranose + an oxidized electron acceptor  (intracellular)
   Genes: MetaCyc_GI59_2512_MONOMER
   KEGG R00305

34. ATP:2-dehydro-D-gluconate 6-phosphate, EC 2.7.1.13
   H(+) + 6-phospho-2-dehydro-D-gluconate(3-) + ADP ⇌ ATP + 2-dehydro-D-gluconate  (intracellular)
   Genes: MetaCyc_GI59_4062_MONOMER
   KEGG R02658

Subsystem: Pentose phosphate pathway